fatty acid elongation -- saturated in Bifidobacterium adolescentis
Subsystem of protein (wtscott31/megasphaera-mjr8396c-gem), a genome-scale metabolic model of Bifidobacterium adolescentis. It holds 32 reactions and 5 genes.

1. Butyryl-[acyl-carrier protein]:malonyl-CoA C-acyltransferase(decarboxylating, oxoacyl- and enoyl-reducing) (rxn05322_c0), EC 2.3.1.85, 2.3.1.86
   H+ + NADH + But-2-enoyl-[acyl-carrier protein] → NAD + Butyryl-ACP  (cytosol)
   Genes: WP_003809451.1 or WP_033499457.1 or WP_038444020.1 or WP_038444429.1 or WP_038445168.1

2. butyryl-[acyl-carrier protein]:malonyl-[acyl-carrier-protein] C-acyltransferase (decarboxylating) (rxn05346_c0), EC 2.3.1.85, 2.3.1.86
   H+ + Butyryl-ACP + Malonyl-acyl-carrierprotein- → CO2 + 3-Oxohexanoyl-[acp] + ACP  (cytosol)
   Genes: WP_003809451.1 or WP_033499457.1 or WP_038444429.1 or WP_038445168.1

3. (3R)-3-Hydroxyhexanoyl-[acyl-carrier-protein]:NADP+ oxidoreductase (rxn05337_c0), EC 2.3.1.85, 2.3.1.86
   NADP + D-3-Hydroxyhexanoyl-[acp] ⇌ H+ + NADPH + 3-Oxohexanoyl-[acp]  (cytosol)
   Genes: WP_003809451.1 or WP_033499457.1 or WP_038444020.1 or WP_038444429.1 or WP_038445168.1

4. Dodecanoyl-[acyl-carrier protein]:malonyl-CoA C-acyltransferase(decarboxylating, oxoacyl- and enoyl-reducing) (rxn05324_c0), EC 2.3.1.85, 2.3.1.86
   H+ + NADH + (2E)-Dodecenoyl-[acp] → NAD + Dodecanoyl-ACP  (cytosol)
   Genes: WP_003809451.1 or WP_033499457.1 or WP_038444020.1 or WP_038444429.1 or WP_038445168.1

5. dodecanoyl-[acyl-carrier-protein]:malonyl-[acyl-carrier-protein] C-acyltransferase (decarboxylating) (rxn05345_c0), EC 2.3.1.85, 2.3.1.86
   H+ + Dodecanoyl-ACP + Malonyl-acyl-carrierprotein- → CO2 + 3-oxotetradecanoyl-acp + ACP  (cytosol)
   Genes: WP_003809451.1 or WP_033499457.1 or WP_038444429.1 or WP_038445168.1

6. (3R)-3-Hydroxytetradecanoyl-[acyl-carrier-protein]:NADP+ oxidoreductase (rxn05342_c0), EC 2.3.1.85, 2.3.1.86
   NADP + HMA ⇌ H+ + NADPH + 3-oxotetradecanoyl-acp  (cytosol)
   Genes: WP_003809451.1 or WP_033499457.1 or WP_038444020.1 or WP_038444429.1 or WP_038445168.1

7. (3R)-3-Hydroxybutanoyl-[acyl-carrier-protein] hydro-lyase (rxn05330_c0), EC 2.3.1.85, 2.3.1.86
   D-3-Hydroxyhexanoyl-[acp] ⇌ H2O + (2E)-Hexenoyl-[acp]  (cytosol)
   Genes: WP_003809451.1 or WP_033499457.1 or WP_038444020.1 or WP_038444429.1 or WP_038445168.1

8. Hexanoyl-[acyl-carrier protein]:malonyl-CoA C-acyltransferase(decarboxylating, oxoacyl- and enoyl-reducing) (rxn05326_c0), EC 2.3.1.85, 2.3.1.86
   H+ + NADH + (2E)-Hexenoyl-[acp] → NAD + Hexanoyl-ACP  (cytosol)
   Genes: WP_003809451.1 or WP_033499457.1 or WP_038444020.1 or WP_038444429.1 or WP_038445168.1

9. hexanoyl-[acyl-carrier protein]:malonyl-[acyl-carrier-protein] C-acyltransferase (decarboxylating) (rxn05350_c0), EC 2.3.1.85, 2.3.1.86
   H+ + Hexanoyl-ACP + Malonyl-acyl-carrierprotein- → CO2 + 3-oxooctanoyl-acp + ACP  (cytosol)
   Genes: WP_003809451.1 or WP_033499457.1 or WP_038444429.1 or WP_038445168.1

10. (3R)-3-Hydroxyoctanoyl-[acyl-carrier-protein]:NADP+ oxidoreductase (rxn05341_c0), EC 2.3.1.85, 2.3.1.86
   NADP + (R)-3-Hydroxyoctanoyl-[acyl-carrier protein] ⇌ H+ + NADPH + 3-oxooctanoyl-acp  (cytosol)
   Genes: WP_003809451.1 or WP_033499457.1 or WP_038444020.1 or WP_038444429.1 or WP_038445168.1

11. Hexanoyl-[acyl-carrier protein]:oxoacyl- and enoyl-reducing and thioester-hydrolysing) (rxn05357_c0), EC 2.3.1.85, 2.3.1.86
   H+ + NADPH + (2E)-Hexenoyl-[acp] → NADP + Hexanoyl-ACP  (cytosol)
   Genes: WP_003809451.1 or WP_033499457.1 or WP_038444020.1 or WP_038444429.1 or WP_038445168.1

12. (3R)-3-Hydroxypalmitoyl-[acyl-carrier-protein] hydro-lyase (rxn05332_c0), EC 2.3.1.85, 2.3.1.86
   R-3-hydroxypalmitoyl-acyl-carrierprotein- ⇌ H2O + (2E)-Hexadecenoyl-[acp]  (cytosol)
   Genes: WP_003809451.1 or WP_033499457.1 or WP_038444020.1 or WP_038444429.1 or WP_038445168.1

13. Hexadecanoyl-[acyl-carrier protein]:malonyl-CoA C-acyltransferase(decarboxylating, oxoacyl- and enoyl-reducing) (rxn05328_c0), EC 2.3.1.85, 2.3.1.86
   H+ + NADH + (2E)-Hexadecenoyl-[acp] → NAD + hexadecanoyl-acp  (cytosol)
   Genes: WP_003809451.1 or WP_033499457.1 or WP_038444020.1 or WP_038444429.1 or WP_038445168.1

14. Hexadecanoyl-[acyl-carrier protein:malonyl-CoA C-acyltransferase(decarboxylating, oxoacyl- and enoyl-reducing and thioester-hydrolysing) (rxn05354_c0), EC 2.3.1.85, 2.3.1.86
   H+ + NADPH + (2E)-Hexadecenoyl-[acp] → NADP + hexadecanoyl-acp  (cytosol)
   Genes: WP_003809451.1 or WP_033499457.1 or WP_038444020.1 or WP_038444429.1 or WP_038445168.1

15. (3R)-3-Hydroxybutanoyl-[acyl-carrier-protein] hydro-lyase (rxn05334_c0), EC 2.3.1.85, 2.3.1.86
   (R)-3-Hydroxyoctanoyl-[acyl-carrier protein] → H2O + (2E)-Octenoyl-[acp]  (cytosol)
   Genes: WP_003809451.1 or WP_033499457.1 or WP_038444020.1 or WP_038444429.1 or WP_038445168.1

16. Octanoyl-[acyl-carrier protein]:malonyl-CoA C-acyltransferase(decarboxylating, oxoacyl- and enoyl-reducing) (rxn05325_c0), EC 2.3.1.85, 2.3.1.86
   H+ + NADH + (2E)-Octenoyl-[acp] → NAD + Octanoyl-ACP  (cytosol)
   Genes: WP_003809451.1 or WP_033499457.1 or WP_038444020.1 or WP_038444429.1 or WP_038445168.1

17. Octanoyl-[acyl-carrier protein]:malonyl-[acyl-carrier-protein] C-acyltransferase (decarboxylating) (rxn05343_c0), EC 2.3.1.85, 2.3.1.86
   H+ + Octanoyl-ACP + Malonyl-acyl-carrierprotein- → CO2 + 3-oxodecanoyl-acp + ACP  (cytosol)
   Genes: WP_003809451.1 or WP_033499457.1 or WP_038444429.1 or WP_038445168.1

18. (3R)-3-Hydroxydecanoyl-[acyl-carrier-protein]:NADP+ oxidoreductase (rxn05338_c0), EC 2.3.1.85, 2.3.1.86
   H+ + NADPH + 3-oxodecanoyl-acp → NADP + (R)-3-Hydroxydecanoyl-[acyl-carrier protein]  (cytosol)
   Genes: WP_003809451.1 or WP_033499457.1 or WP_038444020.1 or WP_038444429.1 or WP_038445168.1

19. (3R)-3-Hydroxybutanoyl-[acyl-carrier-protein] hydro-lyase (rxn05333_c0), EC 2.3.1.85, 2.3.1.86
   (R)-3-Hydroxydecanoyl-[acyl-carrier protein] ⇌ H2O + (2E)-Decenoyl-[acp]  (cytosol)
   Genes: WP_003809451.1 or WP_033499457.1 or WP_038444020.1 or WP_038444429.1 or WP_038445168.1

20. Decanoyl-[acyl-carrier protein]:malonyl-CoA C-acyltransferase(decarboxylating, oxoacyl- and enoyl-reducing) (rxn05327_c0), EC 2.3.1.85, 2.3.1.86
   H+ + NADH + (2E)-Decenoyl-[acp] → NAD + Decanoyl-ACP  (cytosol)
   Genes: WP_003809451.1 or WP_033499457.1 or WP_038444020.1 or WP_038444429.1 or WP_038445168.1

21. Decanoyl-[acyl-carrier protein]:malonyl-[acyl-carrier-protein] C-acyltransferase (decarboxylating) (rxn05348_c0), EC 2.3.1.85, 2.3.1.86
   H+ + Decanoyl-ACP + Malonyl-acyl-carrierprotein- → CO2 + 3-oxododecanoyl-acp + ACP  (cytosol)
   Genes: WP_003809451.1 or WP_033499457.1 or WP_038444429.1 or WP_038445168.1

22. (3R)-3-Hydroxydodecanoyl-[acyl-carrier-protein]:NADP+ oxidoreductase (rxn05340_c0), EC 2.3.1.85, 2.3.1.86
   NADP + D-3-Hydroxydodecanoyl-[acp] ⇌ H+ + NADPH + 3-oxododecanoyl-acp  (cytosol)
   Genes: WP_003809451.1 or WP_033499457.1 or WP_038444020.1 or WP_038444429.1 or WP_038445168.1

23. Decanoyl-[acyl-carrier protein]:malonyl-CoA C-acyltransferase(decarboxylating, oxoacyl- and enoyl-reducing and thioester-hydrolysing) (rxn05356_c0), EC 2.3.1.85, 2.3.1.86
   H+ + NADPH + (2E)-Decenoyl-[acp] → NADP + Decanoyl-ACP  (cytosol)
   Genes: WP_003809451.1 or WP_033499457.1 or WP_038444020.1 or WP_038444429.1 or WP_038445168.1

24. Octanoyl-[acyl-carrier protein]:malonyl-CoA C-acyltransferase(decarboxylating, oxoacyl- and enoyl-reducing and thioester-hydrolysing) (rxn05352_c0), EC 2.3.1.85, 2.3.1.86
   H+ + NADPH + (2E)-Octenoyl-[acp] → NADP + Octanoyl-ACP  (cytosol)
   Genes: WP_003809451.1 or WP_033499457.1 or WP_038444020.1 or WP_038444429.1 or WP_038445168.1

25. (3R)-3-Hydroxypalmitoyl-[acyl-carrier-protein] hydro-lyase (rxn05335_c0), EC 2.3.1.85, 2.3.1.86
   HMA ⇌ H2O + (2E)-Tetradecenoyl-[acp]  (cytosol)
   Genes: WP_003809451.1 or WP_033499457.1 or WP_038444020.1 or WP_038444429.1 or WP_038445168.1

26. Tetradecanoyl-[acyl-carrier protein]:malonyl-CoA C-acyltransferase(decarboxylating, oxoacyl- and enoyl-reducing) (rxn05323_c0), EC 2.3.1.85, 2.3.1.86
   H+ + NADH + (2E)-Tetradecenoyl-[acp] → NAD + Myristoyl-ACP  (cytosol)
   Genes: WP_003809451.1 or WP_033499457.1 or WP_038444020.1 or WP_038444429.1 or WP_038445168.1

27. Tetradecanoyl-[acyl-carrier protein]:malonyl-[acyl-carrier-protein] C-acyltransferase (decarboxylating) (rxn05344_c0), EC 2.3.1.85, 2.3.1.86
   H+ + Myristoyl-ACP + Malonyl-acyl-carrierprotein- → CO2 + 3-oxohexadecanoyl-acp + ACP  (cytosol)
   Genes: WP_003809451.1 or WP_033499457.1 or WP_038444429.1 or WP_038445168.1

28. (3R)-3-Hydroxypalmitoyl-[acyl-carrier-protein]:NADP+ oxidoreductase (rxn05336_c0), EC 2.3.1.85, 2.3.1.86
   NADP + R-3-hydroxypalmitoyl-acyl-carrierprotein- ⇌ H+ + NADPH + 3-oxohexadecanoyl-acp  (cytosol)
   Genes: WP_003809451.1 or WP_033499457.1 or WP_038444020.1 or WP_038444429.1 or WP_038445168.1

29. Tetradecanoyl-[acyl-carrier protein]:malonyl-CoA C-acyltransferase(decarboxylating, oxoacyl- and enoyl-reducing and thioester-hydrolysing) (rxn05351_c0), EC 2.3.1.85, 2.3.1.86
   H+ + NADPH + (2E)-Tetradecenoyl-[acp] → NADP + Myristoyl-ACP  (cytosol)
   Genes: WP_003809451.1 or WP_033499457.1 or WP_038444020.1 or WP_038444429.1 or WP_038445168.1

30. (3R)-3-Hydroxybutanoyl-[acyl-carrier protein]:NADP+ oxidoreductase (rxn05339_c0), EC 2.3.1.85, 2.3.1.86
   NADP + (R)-3-Hydroxybutanoyl-[acyl-carrier protein] ⇌ H+ + NADPH + Acetoacetyl-ACP  (cytosol)
   Genes: WP_003809451.1 or WP_033499457.1 or WP_038444020.1 or WP_038444429.1 or WP_038445168.1

31. Acyl-[acyl-carrier-protein]:malonyl-[acyl-carrier-protein] C-acyltransferase (decarboxylating) (rxn05347_c0), EC 2.3.1.85, 2.3.1.86
   H+ + Malonyl-acyl-carrierprotein- + Acetyl-ACP → CO2 + Acetoacetyl-ACP + ACP  (cytosol)
   Genes: WP_003809451.1 or WP_033499457.1 or WP_038444429.1 or WP_038445168.1

32. Dodecanoyl-[acyl-carrier protein]: malonyl-CoA C-acyltransferase(decarboxylating, oxoacyl- and enoyl-reducing and thioester-hydrolysing) (rxn05355_c0), EC 2.3.1.85, 2.3.1.86
   H+ + NADPH + (2E)-Dodecenoyl-[acp] → NADP + Dodecanoyl-ACP  (cytosol)
   Genes: WP_003809451.1 or WP_033499457.1 or WP_038444020.1 or WP_038444429.1 or WP_038445168.1

Genes: WP_003809451.1, WP_033499457.1, WP_038444020.1, WP_038444429.1, WP_038445168.1